A KEGG organism pathway
Organism: Coraliomargarita akajimensis (Prokaryotes > Bacteria > Verrucomicrobiota > Coraliomargarita) (part 2 of 5)
Genes are placed on KEGG's reference pathway by orthology. The organism may not use every step.

[Reaction sequence 11]
2. dADP <=> dATP. ATP + dADP <=> ADP + dATP (R01137, EC 2.7.4.6). Catalysed by nucleoside-diphosphate kinase: Caka_1647.
3. New starting compound: GDP <=> dGDP. dGDP + Thioredoxin disulfide + H2O <=> GDP + Thioredoxin (R02019, EC 1.17.4.1). Catalysed by ribonucleoside-diphosphate reductase alpha chain: Caka_0983, Caka_1478; ribonucleoside-diphosphate reductase beta chain: Caka_1479.
4. dGDP <=> dGTP. ATP + dGDP <=> ADP + dGTP (R01857, EC 2.7.4.6). Catalysed by nucleoside-diphosphate kinase: Caka_1647.
5. New starting compound: CDP <=> dCDP. dCDP + Thioredoxin disulfide + H2O <=> Thioredoxin + CDP (R02024, EC 1.17.4.1). Catalysed by ribonucleoside-diphosphate reductase alpha chain: Caka_0983, Caka_1478; ribonucleoside-diphosphate reductase beta chain: Caka_1479.
6. dCDP <=> dCTP. ATP + dCDP <=> ADP + dCTP (R02326, EC 2.7.4.6). Catalysed by nucleoside-diphosphate kinase: Caka_1647.
7. New starting compound: UDP <=> dUDP. dUDP + Thioredoxin disulfide + H2O <=> Thioredoxin + UDP (R02018, EC 1.17.4.1). Catalysed by ribonucleoside-diphosphate reductase alpha chain: Caka_0983, Caka_1478; ribonucleoside-diphosphate reductase beta chain: Caka_1479.
8. dUDP <=> dUTP. ATP + dUDP <=> ADP + dUTP (R02331, EC 2.7.4.6). Catalysed by nucleoside-diphosphate kinase: Caka_1647.

[Reaction sequence 12]
1. GTP <=> Formamidopyrimidine nucleoside triphosphate. Reaction R00428 (Caka_2212), as in step 1 of reaction sequence 3.
2. Formamidopyrimidine nucleoside triphosphate <=> 2,5-Diaminopyrimidine nucleoside triphosphate. Reaction R05046 (Caka_2212), as in step 2 of reaction sequence 3.
3. 2,5-Diaminopyrimidine nucleoside triphosphate <=> 2,5-Diamino-6-(5'-triphosphoryl-3',4'-trihydroxy-2'-oxopentyl)-amino-4-oxopyrimidine. Reaction R05048 (Caka_2212), as in step 3 of reaction sequence 3.
4. 2,5-Diamino-6-(5'-triphosphoryl-3',4'-trihydroxy-2'-oxopentyl)-amino-4-oxopyrimidine <=> 7,8-Dihydroneopterin 3'-triphosphate. Reaction R04639 (Caka_2212), as in step 4 of reaction sequence 3.
5. 7,8-Dihydroneopterin 3'-triphosphate <=> 6-Carboxy-5,6,7,8-tetrahydropterin. 7,8-Dihydroneopterin 3'-triphosphate + H2O <=> 6-Carboxy-5,6,7,8-tetrahydropterin + Acetaldehyde + Triphosphate (R09959, EC 4.1.2.50). Catalysed by 6-pyruvoyltetrahydropterin/6-carboxytetrahydropterin synthase: Caka_1798.
6. 6-Carboxy-5,6,7,8-tetrahydropterin <=> 7-Carboxy-7-carbaguanine. 6-Carboxy-5,6,7,8-tetrahydropterin <=> 7-Carboxy-7-carbaguanine + Ammonia (R10002, EC 4.3.99.3). Catalysed by 7-carboxy-7-deazaguanine synthase: Caka_1797.
7. 7-Carboxy-7-carbaguanine <=> 7-Cyano-7-carbaguanine. 2 ATP + Ammonia + 7-Carboxy-7-carbaguanine <=> 2 AMP + 2 Diphosphate + 7-Cyano-7-carbaguanine (R09978, EC 6.3.4.20). Catalysed by 7-cyano-7-deazaguanine synthase: Caka_1799.
8. 7-Cyano-7-carbaguanine <=> 7-Aminomethyl-7-carbaguanine. 7-Aminomethyl-7-carbaguanine + 2 NADP+ <=> 7-Cyano-7-carbaguanine + 2 NADPH + 2 H+ (R07605, EC 1.7.1.13). Catalysed by 7-cyano-7-deazaguanine reductase: Caka_1749.

[Reaction sequence 13]
1. Chorismate <=> Anthranilate. Chorismate + Ammonia <=> Anthranilate + Pyruvate + H2O (R00985, EC 4.1.3.27). Catalysed by anthranilate synthase component I: Caka_2017; anthranilate synthase component II: Caka_1856. Alternatively: Chorismate + L-Glutamine <=> Anthranilate + Pyruvate + L-Glutamate (R00986, EC 4.1.3.27). Catalysed by anthranilate synthase component I: Caka_2017; anthranilate synthase component II: Caka_1856.
2. Anthranilate <=> N-(5-Phospho-D-ribosyl)anthranilate. N-(5-Phospho-D-ribosyl)anthranilate + Diphosphate <=> Anthranilate + 5-Phospho-alpha-D-ribose 1-diphosphate (R01073, EC 2.4.2.18). Catalysed by anthranilate phosphoribosyltransferase: Caka_2954.
3. N-(5-Phospho-D-ribosyl)anthranilate <=> 1-(2-Carboxyphenylamino)-1-deoxy-D-ribulose 5-phosphate (R03509, EC 5.3.1.24). Catalysed by phosphoribosylanthranilate isomerase: Caka_2959.
4. 1-(2-Carboxyphenylamino)-1-deoxy-D-ribulose 5-phosphate <=> Indoleglycerol phosphate. 1-(2-Carboxyphenylamino)-1-deoxy-D-ribulose 5-phosphate <=> Indoleglycerol phosphate + CO2 + H2O (R03508, EC 4.1.1.48). Catalysed by indole-3-glycerol phosphate synthase: Caka_1743.
5. Indoleglycerol phosphate <=> L-Tryptophan. L-Serine + Indoleglycerol phosphate <=> L-Tryptophan + D-Glyceraldehyde 3-phosphate + H2O (R02722, EC 4.2.1.20). Catalysed by tryptophan synthase alpha chain: Caka_1511; tryptophan synthase beta chain: Caka_0902, Caka_1857.

[Reaction sequence 14]
1. L-Glutamate <=> N-Acetyl-L-glutamate. Acetyl-CoA + L-Glutamate <=> CoA + N-Acetyl-L-glutamate (R00259, EC 2.3.1.1). Catalysed by glutamate N-acetyltransferase / amino-acid N-acetyltransferase: Caka_0163; amino-acid N-acetyltransferase: Caka_0772.
2. N-Acetyl-L-glutamate <=> N-Acetyl-L-glutamate 5-phosphate. ATP + N-Acetyl-L-glutamate <=> ADP + N-Acetyl-L-glutamate 5-phosphate (R02649, EC 2.7.2.8). Catalysed by acetylglutamate kinase: Caka_0162.
3. N-Acetyl-L-glutamate 5-phosphate <=> N-Acetyl-L-glutamate 5-semialdehyde. N-Acetyl-L-glutamate 5-semialdehyde + Orthophosphate + NADP+ <=> N-Acetyl-L-glutamate 5-phosphate + NADPH + H+ (R03443, EC 1.2.1.38). Catalysed by N-acetyl-gamma-glutamyl-phosphate reductase: Caka_0164.
4. N-Acetyl-L-glutamate 5-semialdehyde <=> N-Acetylornithine. N-Acetylornithine + 2-Oxoglutarate <=> N-Acetyl-L-glutamate 5-semialdehyde + L-Glutamate (R02283, EC 2.6.1.11). Catalysed by acetylornithine/N-succinyldiaminopimelate aminotransferase: Caka_0161.
5. N-Acetylornithine <=> L-Ornithine. N-Acetylornithine + L-Glutamate <=> L-Ornithine + N-Acetyl-L-glutamate (R02282, EC 2.3.1.35). Catalysed by glutamate N-acetyltransferase / amino-acid N-acetyltransferase: Caka_0163.

[Reaction sequence 15]
1. IMP <=> Xanthosine 5'-phosphate. IMP + NAD+ + H2O <=> Xanthosine 5'-phosphate + NADH + H+ (R01130, EC 1.1.1.205). Catalysed by IMP dehydrogenase: Caka_1876.
2. Xanthosine 5'-phosphate <=> GMP. ATP + Xanthosine 5'-phosphate + Ammonia <=> AMP + Diphosphate + GMP (R01230, EC 6.3.5.2). Catalysed by GMP synthase (glutamine-hydrolysing): Caka_2355. Alternatively: ATP + Xanthosine 5'-phosphate + L-Glutamine + H2O <=> AMP + Diphosphate + GMP + L-Glutamate (R01231, EC 6.3.5.2). Catalysed by GMP synthase (glutamine-hydrolysing): Caka_2355.
3. GMP <=> GDP. ATP + GMP <=> ADP + GDP (R00332, EC 2.7.4.8). Catalysed by guanylate kinase: Caka_2132.
4. GDP <=> GTP. ATP + GDP <=> ADP + GTP (R00330, EC 2.7.4.6). Catalysed by nucleoside-diphosphate kinase: Caka_1647.

[Reaction sequence 16]
1. UMP <=> UDP. ATP + UMP <=> ADP + UDP (R00158, EC 2.7.4.22). Catalysed by uridylate kinase: Caka_2856.
2. UDP <=> UTP. ATP + UDP <=> ADP + UTP (R00156, EC 2.7.4.6). Catalysed by nucleoside-diphosphate kinase: Caka_1647.
3. UTP <=> CTP. ATP + UTP + Ammonia <=> ADP + Orthophosphate + CTP (R00571, EC 6.3.4.2). Catalysed by CTP synthase: Caka_1741. Alternatively: ATP + UTP + L-Glutamine + H2O <=> ADP + Orthophosphate + CTP + L-Glutamate (R00573, EC 6.3.4.2). Catalysed by CTP synthase: Caka_1741.
4. CTP <=> CDP. ATP + CDP <=> ADP + CTP (R00570, EC 2.7.4.6). Catalysed by nucleoside-diphosphate kinase: Caka_1647.

[Reaction sequence 17]
1. L-Aspartate <=> Iminoaspartate. L-Aspartate + Oxygen <=> Iminoaspartate + Hydrogen peroxide (R00481, EC 1.4.3.16). Catalysed by L-aspartate oxidase: Caka_2234.
2. Iminoaspartate <=> Quinolinate. Quinolinate + 2 H2O + Orthophosphate <=> Iminoaspartate + Glycerone phosphate (R04292, EC 2.5.1.72). Catalysed by quinolinate synthase: Caka_2976.
3. Quinolinate <=> Nicotinate D-ribonucleotide. Nicotinate D-ribonucleotide + Diphosphate + CO2 <=> Quinolinate + 5-Phospho-alpha-D-ribose 1-diphosphate (R03348, EC 2.4.2.19). Catalysed by nicotinate-nucleotide pyrophosphorylase (carboxylating): Caka_2116.
4. Nicotinate D-ribonucleotide <=> Deamino-NAD+. ATP + Nicotinate D-ribonucleotide <=> Diphosphate + Deamino-NAD+ (R03005, EC 2.7.7.18). Catalysed by nicotinate-nucleotide adenylyltransferase: Caka_1420.
5. Deamino-NAD+ <=> NAD+. ATP + Deamino-NAD+ + L-Glutamine + H2O <=> AMP + Diphosphate + NAD+ + L-Glutamate (R00257, EC 6.3.5.1). Catalysed by NAD+ synthase (glutamine-hydrolysing): Caka_2915.

[Reaction sequence 18]
1. L-Valine <=> 3-Methyl-2-oxobutanoic acid. Reaction R01214 (Caka_1065), as in step 5 of reaction sequence 6.
2. 3-Methyl-2-oxobutanoic acid <=> 2-Dehydropantoate. 5,10-Methylenetetrahydrofolate + 3-Methyl-2-oxobutanoic acid + H2O <=> Tetrahydrofolate + 2-Dehydropantoate (R01226, EC 2.1.2.11). Catalysed by 3-methyl-2-oxobutanoate hydroxymethyltransferase: Caka_2244.
3. 2-Dehydropantoate <=> (R)-Pantoate. (R)-Pantoate + NADP+ <=> 2-Dehydropantoate + NADPH + H+ (R02472, EC 1.1.1.169). Catalysed by 2-dehydropantoate 2-reductase: Caka_2235.
4. New starting compound: L-Aspartate <=> beta-Alanine. L-Aspartate <=> beta-Alanine + CO2 (R00489, EC 4.1.1.11). Catalysed by aspartate 1-decarboxylase: Caka_2406.
5. (R)-Pantoate + beta-Alanine <=> Pantothenate. ATP + (R)-Pantoate + beta-Alanine <=> AMP + Diphosphate + Pantothenate (R02473, EC 6.3.2.1). Catalysed by pantoate--beta-alanine ligase: Caka_2233.

[Reaction sequence 19]
1. IMP <=> N6-(1,2-Dicarboxyethyl)-AMP. GTP + IMP + L-Aspartate <=> GDP + Orthophosphate + N6-(1,2-Dicarboxyethyl)-AMP (R01135, EC 6.3.4.4). Catalysed by adenylosuccinate synthase: Caka_1877.
2. N6-(1,2-Dicarboxyethyl)-AMP <=> AMP. N6-(1,2-Dicarboxyethyl)-AMP <=> Fumarate + AMP (R01083, EC 4.3.2.2). Catalysed by adenylosuccinate lyase: Caka_2311.
3. AMP <=> ADP. ATP + AMP <=> 2 ADP (R00127, EC 2.7.4.3). Catalysed by adenylate kinase: Caka_0209.
4. ADP <=> ATP. ATP + NDP <=> ADP + Nucleoside triphosphate (R00331, EC 2.7.4.6). Catalysed by nucleoside-diphosphate kinase: Caka_1647.

[Reaction sequence 20]
1. Sulfate <=> Adenylyl sulfate. ATP + Sulfate <=> Diphosphate + Adenylyl sulfate (R00529, EC 2.7.7.4). Catalysed by sulfate adenylyltransferase subunit 1: Caka_0838; sulfate adenylyltransferase subunit 2: Caka_0839.
2. Adenylyl sulfate <=> 3'-Phosphoadenylyl sulfate. ATP + Adenylyl sulfate <=> ADP + 3'-Phosphoadenylyl sulfate (R00509, EC 2.7.1.25). Catalysed by adenylylsulfate kinase: Caka_0840.
3. 3'-Phosphoadenylyl sulfate <=> Sulfite. Thioredoxin + 3'-Phosphoadenylyl sulfate <=> Thioredoxin disulfide + Sulfite + Adenosine 3',5'-bisphosphate (R02021, EC 1.8.4.8). Catalysed by phosphoadenosine phosphosulfate reductase: Caka_0806.
4. Sulfite <=> Hydrogen sulfide. Hydrogen sulfide + 3 NADP+ + 3 H2O <=> Sulfite + 3 NADPH + 3 H+ (R00858, EC 1.8.1.2). Catalysed by sulfite reductase (NADPH) flavoprotein alpha-component: Caka_0349, Caka_0623; sulfite reductase (NADPH) hemoprotein beta-component: Caka_0624.

[Reaction sequence 21]
1. Glycine + Lipoylprotein <=> [Protein]-S8-aminomethyldihydrolipoyllysine + CO2 (R03425, EC 1.4.4.2). Catalysed by glycine cleavage system P protein (glycine dehydrogenase): Caka_1844.
2. [Protein]-S8-aminomethyldihydrolipoyllysine + Tetrahydrofolate <=> Dihydrolipoylprotein + 5,10-Methylenetetrahydrofolate + Ammonia (R04125, EC 2.1.2.10). Catalysed by glycine cleavage system T protein (aminomethyltransferase): Caka_1845.
3. Dihydrolipoylprotein <=> Lipoylprotein. Dihydrolipoylprotein + NAD+ <=> Lipoylprotein + NADH + H+ (R03815, EC 1.8.1.4). Catalysed by dihydrolipoyl dehydrogenase: Caka_1093, Caka_2455.
4. From the substrate of step 2: Glycine + Tetrahydrofolate <=> Ammonia + 5,10-Methylenetetrahydrofolate. Glycine + Tetrahydrofolate + NAD+ <=> 5,10-Methylenetetrahydrofolate + Ammonia + CO2 + NADH + H+ (R01221, EC 1.4.1.27). Catalysed by glycine cleavage system P protein (glycine dehydrogenase): Caka_1844; dihydrolipoyl dehydrogenase: Caka_1093, Caka_2455; glycine cleavage system T protein (aminomethyltransferase): Caka_1845; glycine cleavage system H protein: Caka_1535.

[Reaction sequence 22]
1. Nitrate <=> Nitrite. Nitrite + Acceptor + H2O <=> Nitrate + Reduced acceptor (R00798, EC 1.7.99.-). Catalysed by nitrate reductase (cytochrome): Caka_0064; nitrate reductase (cytochrome), electron transfer subunit: Caka_0063. Alternatively: 2 Ferrocytochrome + Nitrate <=> 2 Ferricytochrome + Nitrite + H2O (R03071, EC 1.9.6.1). Catalysed by nitrate reductase (cytochrome): Caka_0064.
2. Nitrite <=> Ammonia. Ammonia + 3 NAD+ + 2 H2O <=> Nitrite + 3 NADH + 3 H+ (R00787, EC 1.7.1.15). Catalysed by nitrite reductase (NADH) large subunit: Caka_1427; nitrite reductase (NADH) small subunit: Caka_1426. Alternatively: Ammonia + 2 H2O + 6 Ferricytochrome c <=> Nitrite + 6 Ferrocytochrome c + 6 H+ (R05712, EC 1.7.2.2). Catalysed by nitrite reductase (cytochrome c-552): Nitrite reductase (cytochrome (Caka_2912); cytochrome c nitrite reductase small subunit: Caka_2913.

[Reaction sequence 23]
1. 3-Methyl-2-oxobutanoic acid + Acetyl-CoA <=> alpha-Isopropylmalate. alpha-Isopropylmalate + CoA <=> Acetyl-CoA + 3-Methyl-2-oxobutanoic acid + H2O (R01213, EC 2.3.3.13). Catalysed by 2-isopropylmalate synthase: Caka_1486, Caka_1596.
2. alpha-Isopropylmalate => (2R,3S)-3-Isopropylmalate. alpha-Isopropylmalate <=> 2-Isopropylmaleate + H2O (R03968, EC 4.2.1.33). Catalysed by 3-isopropylmalate/(R)-2-methylmalate dehydratase large subunit: Caka_2810; 3-isopropylmalate/(R)-2-methylmalate dehydratase small subunit: Caka_2811. Then: (2R,3S)-3-Isopropylmalate <=> 2-Isopropylmaleate + H2O (R04001, EC 4.2.1.33). Catalysed by 3-isopropylmalate/(R)-2-methylmalate dehydratase large subunit: Caka_2810; 3-isopropylmalate/(R)-2-methylmalate dehydratase small subunit: Caka_2811.
3. (2R,3S)-3-Isopropylmalate <=> 4-Methyl-2-oxopentanoate. (2R,3S)-3-Isopropylmalate + NAD+ <=> (2S)-2-Isopropyl-3-oxosuccinate + NADH + H+ (R04426, EC 1.1.1.85). Catalysed by 3-isopropylmalate dehydrogenase: Caka_0187. Then: 4-Methyl-2-oxopentanoate + CO2 <=> (2S)-2-Isopropyl-3-oxosuccinate (R01652). Non-enzymatic.

[Reaction sequence 24 (genes listed for only part of it)]
1. Acetyl-CoA <=> Malonyl-CoA. ATP + Acetyl-CoA + HCO3- <=> ADP + Orthophosphate + Malonyl-CoA (R00742, EC 6.4.1.2). Catalysed by acetyl-CoA carboxylase, biotin carboxylase subunit: Caka_1864; acetyl-CoA carboxylase carboxyl transferase subunit alpha: Caka_1442; acetyl-CoA carboxylase carboxyl transferase subunit beta: Caka_1971; acetyl-CoA carboxylase biotin carboxyl carrier protein: Caka_1863.
2. Malonyl-CoA <=> Malonyl-[acyl-carrier protein]. Malonyl-CoA + Acyl-carrier protein <=> CoA + Malonyl-[acyl-carrier protein] (R01626, EC 2.3.1.39). Catalysed by [acyl-carrier-protein] S-malonyltransferase: Caka_0763.
3. From the substrate of step 1: Acetyl-CoA <=> Acetyl-[acyl-carrier protein]. Reaction R01624. No gene is listed for this step.
4. Acetyl-[acyl-carrier protein] + Malonyl-[acyl-carrier protein] <=> Acetoacetyl-[acp]. Reaction R04355 (Caka_1317, Caka_1850), as in step 1 of reaction sequence 1.
Alternative to steps 3-4: Acetyl-CoA + Malonyl-[acyl-carrier protein] <=> Acetoacetyl-[acp]. Acetyl-CoA + Malonyl-[acyl-carrier protein] <=> Acetoacetyl-[acp] + CoA + CO2 (R10707, EC 2.3.1.180). Catalysed by 3-oxoacyl-[acyl-carrier-protein] synthase III: Caka_2372, Caka_2949.

[Reaction sequence 25]
1. Pyruvate + Thiamin diphosphate => 2-(alpha-Hydroxyethyl)thiamine diphosphate. Pyruvate + Thiamin diphosphate <=> 2-(alpha-Hydroxyethyl)thiamine diphosphate + CO2 (R00014, EC 1.2.4.1, 2.2.1.6). Catalysed by pyruvate dehydrogenase E1 component subunit alpha: Caka_2176; pyruvate dehydrogenase E1 component subunit beta: Caka_2175; acetolactate synthase I/II/III large subunit: Caka_1071; acetolactate synthase I/III small subunit: Caka_1136.
2. 2-(alpha-Hydroxyethyl)thiamine diphosphate + Enzyme N6-(lipoyl)lysine <=> [Dihydrolipoyllysine-residue acetyltransferase] S-acetyldihydrolipoyllysine + Thiamin diphosphate (R03270, EC 1.2.4.1). Catalysed by pyruvate dehydrogenase E1 component subunit alpha: Caka_2176; pyruvate dehydrogenase E1 component subunit beta: Caka_2175.
3. [Dihydrolipoyllysine-residue acetyltransferase] S-acetyldihydrolipoyllysine => Acetyl-CoA + Enzyme N6-(dihydrolipoyl)lysine. Acetyl-CoA + Enzyme N6-(dihydrolipoyl)lysine <=> CoA + [Dihydrolipoyllysine-residue acetyltransferase] S-acetyldihydrolipoyllysine (R02569, EC 2.3.1.12). Catalysed by pyruvate dehydrogenase E2 component (dihydrolipoyllysine-residue acetyltransferase): Caka_2174.
Alternative to steps 1-3: Pyruvate <=> Acetyl-CoA. Pyruvate + CoA + NAD+ <=> Acetyl-CoA + CO2 + NADH + H+ (R00209, EC 1.2.1.104). Catalysed by pyruvate dehydrogenase E1 component subunit alpha: Caka_2176; pyruvate dehydrogenase E1 component subunit beta: Caka_2175; dihydrolipoyl dehydrogenase: Caka_1093, Caka_2455; pyruvate dehydrogenase E2 component (dihydrolipoyllysine-residue acetyltransferase): Caka_2174. Alternatively: 2 Reduced ferredoxin + Acetyl-CoA + CO2 + 2 H+ <=> 2 Oxidized ferredoxin + Pyruvate + CoA (R01196, EC 1.2.7.1). Catalysed by pyruvate-ferredoxin/flavodoxin oxidoreductase: Caka_1152, Caka_2841. Alternatively: Pyruvate + CoA + Oxidized flavodoxin <=> Acetyl-CoA + CO2 + Reduced flavodoxin (R10866, EC 1.2.8.1). Catalysed by pyruvate-ferredoxin/flavodoxin oxidoreductase: Caka_1152, Caka_2841.
4. Enzyme N6-(dihydrolipoyl)lysine <=> Enzyme N6-(lipoyl)lysine. Reaction R07618 (Caka_1093, Caka_2455), as in step 6 of reaction sequence 2.

[Reaction sequence 26 (genes listed for only part of it)]
1. D-Glucose 1-phosphate <=> UDP-glucose. UTP + D-Glucose 1-phosphate <=> Diphosphate + UDP-glucose (R00289, EC 2.7.7.64, 2.7.7.9). Catalysed by UTP--glucose-1-phosphate uridylyltransferase: Caka_1815; UDP-sugar pyrophosphorylase: Caka_1908.
2. UDP-glucose <=> Amylose. Reaction R00292. No gene is listed for this step.
3. From the substrate of step 1: D-Glucose 1-phosphate <=> ADP-glucose. ATP + D-Glucose 1-phosphate <=> Diphosphate + ADP-glucose (R00948, EC 2.7.7.27). Catalysed by glucose-1-phosphate adenylyltransferase: Caka_2460.
4. ADP-glucose <=> Amylose. ADP-glucose + Amylose <=> ADP + Amylose (R02421, EC 2.4.1.21). Catalysed by starch synthase: Caka_1128.
5. Amylose <=> Starch (R02110, EC 2.4.1.18). Catalysed by 1,4-alpha-glucan branching enzyme: Caka_0932.

[Reaction sequence 27]
1. Octanoyl-[acp] <=> [Lipoyl-carrier protein E2]-N6-octanoyl-L-lysine. Octanoyl-[acp] + Lipoyl-carrier protein E2 <=> [Lipoyl-carrier protein E2]-N6-octanoyl-L-lysine + Acyl-carrier protein (R12427, EC 2.3.1.181). Catalysed by lipoyl(octanoyl) transferase: Caka_1469.
2. [Lipoyl-carrier protein E2]-N6-octanoyl-L-lysine <=> Enzyme N6-(dihydrolipoyl)lysine. [Lipoyl-carrier protein E2]-N6-octanoyl-L-lysine + [Fe-S] cluster scaffold protein carrying a [4Fe-4S]2+ cluster + 2 S-Adenosyl-L-methionine + 2 Reduced [2Fe-2S] ferredoxin + 8 H+ <=> Enzyme N6-(dihydrolipoyl)lysine + [Fe-S] cluster scaffold protein + 2 Hydrogen sulfide + 4 Fe2+ + 2 L-Methionine + 2 5'-Deoxyadenosine + 2 Oxidized [2Fe-2S] ferredoxin (R12423, EC 2.8.1.8). Catalysed by lipoyl synthase: Caka_1470.
3. From the substrate of step 1: Octanoyl-[acp] <=> [Glycine cleavage system H]-N6-octanoyl-L-lysine. Octanoyl-[acp] + Glycine cleavage system H <=> [Glycine cleavage system H]-N6-octanoyl-L-lysine + Acyl-carrier protein (R12428, EC 2.3.1.181). Catalysed by lipoyl(octanoyl) transferase: Caka_1469; lipoyl(octanoyl) transferase: Caka_2430.
4. [Glycine cleavage system H]-N6-octanoyl-L-lysine <=> Dihydrolipoylprotein. [Glycine cleavage system H]-N6-octanoyl-L-lysine + [Fe-S] cluster scaffold protein carrying a [4Fe-4S]2+ cluster + 2 S-Adenosyl-L-methionine + 2 Reduced [2Fe-2S] ferredoxin + 8 H+ <=> Dihydrolipoylprotein + [Fe-S] cluster scaffold protein + 2 Hydrogen sulfide + 4 Fe2+ + 2 L-Methionine + 2 5'-Deoxyadenosine + 2 Oxidized [2Fe-2S] ferredoxin (R12424, EC 2.8.1.8). Catalysed by lipoyl synthase: Caka_1470.

[Reaction sequence 28]
1. 3-Phospho-D-glycerate <=> 3-Phosphonooxypyruvate. 3-Phospho-D-glycerate + NAD+ <=> 3-Phosphonooxypyruvate + NADH + H+ (R01513, EC 1.1.1.95). Catalysed by D-3-phosphoglycerate dehydrogenase / 2-oxoglutarate reductase: Caka_2599, Caka_2859.
2. 3-Phosphonooxypyruvate <=> O-Phospho-L-serine. O-Phospho-L-serine + 2-Oxoglutarate <=> 3-Phosphonooxypyruvate + L-Glutamate (R04173, EC 2.6.1.52). Catalysed by phosphoserine aminotransferase: Caka_0904.
3. O-Phospho-L-serine <=> L-Serine. O-Phospho-L-serine + H2O <=> L-Serine + Orthophosphate (R00582, EC 3.1.3.3). Catalysed by phosphoserine / homoserine phosphotransferase: Caka_1882.

[Reaction sequence 29]
1. L-Glutamate <=> L-Glutamyl 5-phosphate. ATP + L-Glutamate <=> ADP + L-Glutamyl 5-phosphate (R00239, EC 2.7.2.11). Catalysed by glutamate 5-kinase: Caka_2854.
2. L-Glutamyl 5-phosphate <=> L-Glutamate 5-semialdehyde. L-Glutamate 5-semialdehyde + Orthophosphate + NADP+ <=> L-Glutamyl 5-phosphate + NADPH + H+ (R03313, EC 1.2.1.41). Catalysed by glutamate-5-semialdehyde dehydrogenase: Caka_1110.
3. L-Glutamate 5-semialdehyde <=> (S)-1-Pyrroline-5-carboxylate. L-Glutamate 5-semialdehyde <=> (S)-1-Pyrroline-5-carboxylate + H2O (R03314). Non-enzymatic.
4. (S)-1-Pyrroline-5-carboxylate <=> L-Proline. L-Proline + NADP+ <=> (S)-1-Pyrroline-5-carboxylate + NADPH + H+ (R01251, EC 1.5.1.2). Catalysed by pyrroline-5-carboxylate reductase: Caka_1325.

[Reaction sequence 30]
1. Phosphatidate <=> CDP-diacylglycerol. CTP + Phosphatidate <=> Diphosphate + CDP-diacylglycerol (R01799, EC 2.7.7.41). Catalysed by phosphatidate cytidylyltransferase: Caka_3001.
2. CDP-diacylglycerol <=> Phosphatidylserine. CDP-diacylglycerol + L-Serine <=> CMP + Phosphatidylserine (R01800, EC 2.7.8.8). Catalysed by CDP-diacylglycerol---serine O-phosphatidyltransferase: Caka_2083.
3. Phosphatidylserine <=> Phosphatidylethanolamine. Phosphatidylserine <=> Phosphatidylethanolamine + CO2 (R02055, EC 4.1.1.65). Catalysed by phosphatidylserine decarboxylase: Caka_0272.

[Reaction sequence 31]
1. Carbamoyl phosphate + L-Ornithine <=> L-Citrulline. Carbamoyl phosphate + L-Ornithine <=> Orthophosphate + L-Citrulline (R01398, EC 2.1.3.3). Catalysed by ornithine carbamoyltransferase: Caka_0160.
2. L-Citrulline + L-Aspartate <=> N-(L-Arginino)succinate. ATP + L-Citrulline + L-Aspartate <=> AMP + Diphosphate + N-(L-Arginino)succinate (R01954, EC 6.3.4.5). Catalysed by argininosuccinate synthase: Caka_2413.
3. N-(L-Arginino)succinate <=> L-Arginine + Fumarate. N-(L-Arginino)succinate <=> Fumarate + L-Arginine (R01086, EC 4.3.2.1). Catalysed by argininosuccinate lyase: Caka_3035.

[Reaction sequence 32]
1. L-Serine <=> O-Acetyl-L-serine. L-Serine + Acetyl-CoA <=> O-Acetyl-L-serine + CoA (R00586, EC 2.3.1.30). Catalysed by serine O-acetyltransferase: Caka_1118.
2. O-Acetyl-L-serine + Hydrogen sulfide <=> L-Cysteine. O-Acetyl-L-serine + Hydrogen sulfide <=> L-Cysteine + Acetate (R00897, EC 2.5.1.47). Catalysed by cysteine synthase: Caka_1891.

[Reaction sequence 33]
1. Acetyl-CoA <=> Acetyl phosphate. Acetyl-CoA + Orthophosphate <=> CoA + Acetyl phosphate (R00230, EC 2.3.1.8). Catalysed by phosphate acetyltransferase: Caka_1049; phosphate acetyltransferase: Caka_1050, Caka_1429.
2. Acetyl phosphate <=> Acetate. ATP + Acetate <=> ADP + Acetyl phosphate (R00315, EC 2.7.2.1). Catalysed by acetate kinase: Caka_1430.

[Reaction sequence 34]
1. Starch <=> D-Glucose 1-phosphate. Starch + Orthophosphate <=> Amylose + D-Glucose 1-phosphate (R02111, EC 2.4.1.1). Catalysed by glycogen phosphorylase: Caka_1614; 4-alpha-glucanotransferase: Caka_0693; pullulanase: Caka_1618.
2. D-Glucose 1-phosphate <=> D-Glucose 6-phosphate (R08639, EC 5.4.2.2). Catalysed by phosphoglucomutase: Caka_1909.

[Reaction sequence 35]
1. GDP-mannose <=> GDP-4-dehydro-6-deoxy-D-mannose. GDP-mannose <=> GDP-4-dehydro-6-deoxy-D-mannose + H2O (R00888, EC 4.2.1.47). Catalysed by GDPmannose 4,6-dehydratase: Caka_2418.
2. GDP-4-dehydro-6-deoxy-D-mannose <=> GDP-L-fucose. GDP-L-fucose + NADP+ <=> GDP-4-dehydro-6-deoxy-D-mannose + NADPH + H+ (R05692, EC 1.1.1.271). Catalysed by GDP-L-fucose synthase: Caka_2419.

[Reaction sequence 36]
1. UDP-glucose <=> UDP-glucuronate. UDP-glucose + H2O + 2 NAD+ <=> UDP-glucuronate + 2 NADH + 2 H+ (R00286, EC 1.1.1.22). Catalysed by UDPglucose 6-dehydrogenase: Caka_1567.
2. UDP-glucuronate <=> UDP-D-galacturonate (R01385, EC 5.1.3.6). Catalysed by UDP-glucuronate 4-epimerase: Caka_1997.

[Reaction sequence 37 (genes listed for only part of it)]
1. Acetyl-CoA <=> Pyruvate. Reaction R01196 (Caka_1152, Caka_2841), as in the alternative to steps 1-3 of reaction sequence 25. Alternatively: Reaction R10866 (Caka_1152, Caka_2841), as in the alternative to steps 1-3 of reaction sequence 25.
2. Pyruvate <=> Phosphoenolpyruvate. ATP + Pyruvate + Orthophosphate <=> AMP + Phosphoenolpyruvate + Diphosphate (R00206, EC 2.7.9.1). Catalysed by pyruvate, orthophosphate dikinase: Caka_2519.
3. Phosphoenolpyruvate <=> Oxaloacetate. Orthophosphate + Oxaloacetate <=> H2O + Phosphoenolpyruvate + CO2 (R00345, EC 4.1.1.31). Catalysed by phosphoenolpyruvate carboxylase: Caka_1459.
4. Oxaloacetate <=> (S)-Malate. Reaction R00342 (Caka_2804), as in step 10 of reaction sequence 2.
5. (S)-Malate <=> Fumarate. Reaction R01082 (Caka_1195), as in step 9 of reaction sequence 2.
6. Fumarate <=> Succinate. Reaction R02164 (Caka_1739, Caka_1738, Caka_1740), as in step 8 of reaction sequence 2.
7. Succinate <=> Succinyl-CoA. Reaction R00405 (Caka_0736, Caka_0735), as in step 7 of reaction sequence 2.
8. Succinyl-CoA <=> 2-Oxoglutarate. Reaction R01197. No gene is listed for this step.
9. 2-Oxoglutarate <=> Isocitrate. Reaction R00267 (Caka_2526), as in step 3 of reaction sequence 2.
10. Isocitrate <=> cis-Aconitate. Reaction R01900 (Caka_0049), as in step 2 of reaction sequence 2.
11. cis-Aconitate <=> Citrate. Reaction R01325 (Caka_0049), as in step 2 of reaction sequence 2.
12. Citrate <=> (3S)-Citryl-CoA. Reaction R01322. No gene is listed for this step.
13. (3S)-Citryl-CoA <=> Oxaloacetate + Acetyl-CoA. Reaction R00354. No gene is listed for this step.

[Reaction sequence 38 (genes listed for only part of it)]
1. 5-Phospho-alpha-D-ribose 1-diphosphate <=> 1-(5-Phospho-D-ribosyl)-ATP. 1-(5-Phospho-D-ribosyl)-ATP + Diphosphate <=> ATP + 5-Phospho-alpha-D-ribose 1-diphosphate (R01071, EC 2.4.2.17). Catalysed by ATP phosphoribosyltransferase: Caka_0190.
2. 1-(5-Phospho-D-ribosyl)-ATP <=> Phosphoribosyl-AMP. Reaction R04035. No gene is listed for this step.
3. Phosphoribosyl-AMP <=> 5-(5-Phospho-D-ribosylaminoformimino)-1-(5-phosphoribosyl)-imidazole-4-carboxamide. Phosphoribosyl-AMP + H2O <=> 5-(5-Phospho-D-ribosylaminoformimino)-1-(5-phosphoribosyl)-imidazole-4-carboxamide (R04037, EC 3.5.4.19). Catalysed by phosphoribosyl-AMP cyclohydrolase: Caka_2946.
4. 5-(5-Phospho-D-ribosylaminoformimino)-1-(5-phosphoribosyl)-imidazole-4-carboxamide <=> N-(5'-Phospho-D-1'-ribulosylformimino)-5-amino-1-(5''-phospho-D-ribosyl)-4-imidazolecarboxamide (R04640, EC 5.3.1.16). Catalysed by phosphoribosylformimino-5-aminoimidazole carboxamide ribotide isomerase: Caka_2001.
5. N-(5'-Phospho-D-1'-ribulosylformimino)-5-amino-1-(5''-phospho-D-ribosyl)-4-imidazolecarboxamide <=> D-erythro-1-(Imidazol-4-yl)glycerol 3-phosphate. N-(5'-Phospho-D-1'-ribulosylformimino)-5-amino-1-(5''-phospho-D-ribosyl)-4-imidazolecarboxamide + L-Glutamine <=> D-erythro-1-(Imidazol-4-yl)glycerol 3-phosphate + 1-(5'-Phosphoribosyl)-5-amino-4-imidazolecarboxamide + L-Glutamate (R04558, EC 4.3.2.10). Catalysed by imidazole glycerol-phosphate synthase subunit HisF: Caka_1068; imidazole glycerol-phosphate synthase subunit HisH: Caka_2361.
6. D-erythro-1-(Imidazol-4-yl)glycerol 3-phosphate <=> 3-(Imidazol-4-yl)-2-oxopropyl phosphate. D-erythro-1-(Imidazol-4-yl)glycerol 3-phosphate <=> 3-(Imidazol-4-yl)-2-oxopropyl phosphate + H2O (R03457, EC 4.2.1.19). Catalysed by imidazoleglycerol-phosphate dehydratase: Caka_2360.
7. 3-(Imidazol-4-yl)-2-oxopropyl phosphate <=> L-Histidinol phosphate. L-Histidinol phosphate + 2-Oxoglutarate <=> 3-(Imidazol-4-yl)-2-oxopropyl phosphate + L-Glutamate (R03243, EC 2.6.1.9). Catalysed by histidinol-phosphate aminotransferase: Caka_2359, Caka_2432.
8. L-Histidinol phosphate <=> L-Histidinol. L-Histidinol phosphate + H2O <=> L-Histidinol + Orthophosphate (R03013, EC 3.1.3.15). Catalysed by histidinol-phosphatase (PHP family): Caka_1811; histidinol-phosphatase: Caka_0249.
9. L-Histidinol <=> L-Histidinal. L-Histidinol + NAD+ <=> L-Histidinal + NADH + H+ (R03012, EC 1.1.1.23). Catalysed by histidinol dehydrogenase: Caka_2357.
10. L-Histidinal <=> L-Histidine. L-Histidinal + H2O + NAD+ <=> L-Histidine + NADH + H+ (R01163, EC 1.1.1.23). Catalysed by histidinol dehydrogenase: Caka_2357.

[Reaction sequence 39 (genes listed for only part of it)]
1. UDP-N-acetyl-alpha-D-glucosamine <=> UDP-3-O-(3-hydroxytetradecanoyl)-N-acetylglucosamine. (3R)-3-Hydroxytetradecanoyl-[acyl-carrier protein] + UDP-N-acetyl-alpha-D-glucosamine <=> Acyl-carrier protein + UDP-3-O-(3-hydroxytetradecanoyl)-N-acetylglucosamine (R04567, EC 2.3.1.129). Catalysed by UDP-N-acetylglucosamine acyltransferase: Caka_1610.
2. UDP-3-O-(3-hydroxytetradecanoyl)-N-acetylglucosamine <=> UDP-3-O-(3-hydroxytetradecanoyl)-D-glucosamine. UDP-3-O-(3-hydroxytetradecanoyl)-N-acetylglucosamine + H2O <=> UDP-3-O-(3-hydroxytetradecanoyl)-D-glucosamine + Acetate (R04587, EC 3.5.1.108). Catalysed by UDP-3-O-[3-hydroxymyristoyl] N-acetylglucosamine deacetylase / 3-hydroxyacyl-[acyl-carrier-protein] dehydratase: Caka_1611.
3. UDP-3-O-(3-hydroxytetradecanoyl)-D-glucosamine <=> UDP-2,3-bis(3-hydroxytetradecanoyl)glucosamine. UDP-3-O-(3-hydroxytetradecanoyl)-D-glucosamine + (3R)-3-Hydroxytetradecanoyl-[acyl-carrier protein] <=> UDP-2,3-bis(3-hydroxytetradecanoyl)glucosamine + Acyl-carrier protein (R04550, EC 2.3.1.191). Catalysed by UDP-3-O-[3-hydroxymyristoyl] glucosamine N-acyltransferase: Caka_1581.
4. UDP-2,3-bis(3-hydroxytetradecanoyl)glucosamine <=> Lipid X. UDP-2,3-bis(3-hydroxytetradecanoyl)glucosamine + H2O <=> UMP + Lipid X (R04549, EC 3.6.1.54). Catalysed by UDP-2,3-diacylglucosamine hydrolase: Caka_1390.
5. UDP-2,3-bis(3-hydroxytetradecanoyl)glucosamine + Lipid X <=> Lipid A disaccharide. UDP-2,3-bis(3-hydroxytetradecanoyl)glucosamine + Lipid X <=> UDP + Lipid A disaccharide (R04606, EC 2.4.1.182). Catalysed by lipid-A-disaccharide synthase: Caka_0835.
6. Lipid A disaccharide <=> 2,3,2'3'-Tetrakis(3-hydroxytetradecanoyl)-D-glucosaminyl-1,6-beta-D-glucosamine 1,4'-bisphosphate. ATP + Lipid A disaccharide <=> ADP + 2,3,2'3'-Tetrakis(3-hydroxytetradecanoyl)-D-glucosaminyl-1,6-beta-D-glucosamine 1,4'-bisphosphate (R04657, EC 2.7.1.130). Catalysed by tetraacyldisaccharide 4'-kinase: Caka_0208.
7. 2,3,2'3'-Tetrakis(3-hydroxytetradecanoyl)-D-glucosaminyl-1,6-beta-D-glucosamine 1,4'-bisphosphate <=> 3-Deoxy-D-manno-octulosonyl-lipid IV(A). 2,3,2'3'-Tetrakis(3-hydroxytetradecanoyl)-D-glucosaminyl-1,6-beta-D-glucosamine 1,4'-bisphosphate + CMP-3-deoxy-D-manno-octulosonate <=> 3-Deoxy-D-manno-octulosonyl-lipid IV(A) + CMP (R04658, EC 2.4.99.12). Catalysed by 3-deoxy-D-manno-octulosonic-acid transferase: Caka_2996.
8. 3-Deoxy-D-manno-octulosonyl-lipid IV(A) <=> KDO2-lipid IVA. 3-Deoxy-D-manno-octulosonyl-lipid IV(A) + CMP-3-deoxy-D-manno-octulosonate <=> KDO2-lipid IVA + CMP (R05074, EC 2.4.99.13). Catalysed by 3-deoxy-D-manno-octulosonic-acid transferase: Caka_2996.
9. KDO2-lipid IVA <=> Lauroyl-KDO2-lipid IV(A). Dodecanoyl-[acyl-carrier protein] + KDO2-lipid IVA <=> Lauroyl-KDO2-lipid IV(A) + Acyl-carrier protein (R05146, EC 2.3.1.241). Catalysed by Kdo2-lipid IVA lauroyltransferase/acyltransferase: Caka_2538.
10. Lauroyl-KDO2-lipid IV(A) <=> KDO2-lipid A. Reaction R05075. No gene is listed for this step.

[Reaction sequence 40]
1. Malonyl-[acyl-carrier protein] <=> Malonyl-[acp] methyl ester. S-Adenosyl-L-methionine + Malonyl-[acyl-carrier protein] <=> S-Adenosyl-L-homocysteine + Malonyl-[acp] methyl ester (R09543, EC 2.1.1.197). Catalysed by malonyl-CoA O-methyltransferase: Caka_0768, Caka_1117.
2. Malonyl-[acp] methyl ester <=> 3-Ketoglutaryl-[acp] methyl ester. Malonyl-[acp] methyl ester + Malonyl-[acyl-carrier protein] <=> 3-Ketoglutaryl-[acp] methyl ester + CO2 + Acyl-carrier protein (R10115, EC 2.3.1.179). Catalysed by 3-oxoacyl-[acyl-carrier-protein] synthase II: Caka_1317, Caka_1850.
3. 3-Ketoglutaryl-[acp] methyl ester <=> 3-Hydroxyglutaryl-[acp] methyl ester. 3-Ketoglutaryl-[acp] methyl ester + NADPH + H+ <=> 3-Hydroxyglutaryl-[acp] methyl ester + NADP+ (R10116, EC 1.1.1.100). Catalysed by 3-oxoacyl-[acyl-carrier protein] reductase: Caka_1319, Caka_2377.
4. 3-Hydroxyglutaryl-[acp] methyl ester <=> Enoylglutaryl-[acp] methyl ester. 3-Hydroxyglutaryl-[acp] methyl ester <=> Enoylglutaryl-[acp] methyl ester + H2O (R10117, EC 4.2.1.59). Catalysed by 3-hydroxyacyl-[acyl-carrier-protein] dehydratase: Caka_1903.
5. Enoylglutaryl-[acp] methyl ester <=> Glutaryl-[acp] methyl ester. Enoylglutaryl-[acp] methyl ester + NADPH + H+ <=> Glutaryl-[acp] methyl ester + NADP+ (R10118, EC 1.3.1.10). Catalysed by enoyl-[acyl-carrier protein] reductase I: Caka_1902.
6. Glutaryl-[acp] methyl ester <=> 3-Ketopimeloyl-[acp] methyl ester. Glutaryl-[acp] methyl ester + Malonyl-[acyl-carrier protein] <=> 3-Ketopimeloyl-[acp] methyl ester + CO2 + Acyl-carrier protein (R10119, EC 2.3.1.179). Catalysed by 3-oxoacyl-[acyl-carrier-protein] synthase II: Caka_1317, Caka_1850.
7. 3-Ketopimeloyl-[acp] methyl ester <=> 3-Hydroxypimeloyl-[acp] methyl ester. 3-Ketopimeloyl-[acp] methyl ester + NADPH + H+ <=> 3-Hydroxypimeloyl-[acp] methyl ester + NADP+ (R10120, EC 1.1.1.100). Catalysed by 3-oxoacyl-[acyl-carrier protein] reductase: Caka_1319, Caka_2377.
8. 3-Hydroxypimeloyl-[acp] methyl ester <=> Enoylpimeloyl-[acp] methyl ester. 3-Hydroxypimeloyl-[acp] methyl ester <=> Enoylpimeloyl-[acp] methyl ester + H2O (R10121, EC 4.2.1.59). Catalysed by 3-hydroxyacyl-[acyl-carrier-protein] dehydratase: Caka_1903.

This pathway is Metabolic pathways - Coraliomargarita akajimensis.
KEGG pathway caa01100
